One subsystem of Helicobacter typhlonius ATCC BAA 367 (ModelSEED/AGORA2_models), a genome-scale metabolic model of Helicobacter typhlonius: 3 reactions and 3 genes.
The model file names no subsystems; reactions are grouped by the subsystem or pathway that their identifiers have in BiGG, VMH, KEGG or MetaCyc, so a group may be only a fragment of its pathway.

- acyl carrier protein + Acetyl-CoA <-> Acetyl-ACP + CoA in the cytoplasm. Acetyl Coenzyme A Acp Transacylase (EC 2.3.1.38), encoded by BN2458_RS01980 and BN2458_RS08245. MetaNetX MNXR35617.
- Acetyl-ACP + H+ + Malonyl-[acyl-carrier protein] -> acyl carrier protein + Acetoacetyl-ACP + CO2 in the cytoplasm. beta-ketoacyl-ACP synthase (EC 2.3.1.41), encoded by BN2458_RS01980 and BN2458_RS08245. MetaNetX MNXR83172.
- acyl carrier protein + Malonyl-CoA <-> CoA + Malonyl-[acyl-carrier protein] in the cytoplasm. Malonyl Coenzyme A-Acp Transacylase (EC 2.3.1.85), encoded by fabD. MetaNetX MNXR35619.

Genes: BN2458_RS01980, BN2458_RS08245, fabD

Subsystem: Membrane Lipid Metabolism